One subsystem of 2015_03_23_model (marichards/methanococcus), a genome-scale metabolic model of an organism or community that the file does not name: 17 reactions and 14 genes.
The model file names no subsystems; reactions are grouped by the subsystem or pathway that their identifiers have in BiGG, VMH, KEGG or MetaCyc, so a group may be only a fragment of its pathway.

1. O-Acetyl-L-homoserine acetate-lyase (adding methanethiol), EC 2.5.1.49, 4.2.99.8, 4.2.99.10
   O-Acetyl-L-homoserine + H2S -> H + Homocysteine + Acetate  (cytosol)
   Genes: mmp0012
   KEGG R01287

2. 5-Methyltetrahydropteroyltri-L-glutamate:L-homocysteine, EC 2.1.1.14
   Homocysteine + 5-Methyltetrahydropteroyltri-L-glutamate <-> L-Methionine + Tetrahydropteroyltri-L-glutamate  (cytosol)
   Genes: mmp0401
   KEGG R04405

3. ATP:L-methione S-adenosyltransferase, EC 2.5.1.6
   L-Methionine + H2O + ATP -> Phosphate + PPi + S-Adenosyl-L-methionine  (cytosol)
   Genes: mmp1640
   KEGG R00177

4. S-Adenosyl-L-methionine carboxy-lyase, EC 4.1.1.50
   H + S-Adenosyl-L-methionine -> CO2 + S-Adenosylmethioninamine  (cytosol)
   Genes: mmp1583
   KEGG R00178

5. S-Adenosylmethioninamine:putrescine 3-aminopropyltransferase, EC 2.5.1.16
   Putrescine + S-Adenosylmethioninamine -> H + 5-Methylthioadenosine + Spermidine  (cytosol)
   Genes: mmp1584
   KEGG R01920

6. 5'-Methylthioadenosine:orthophosphate, EC 2.4.2.28
   H + Phosphate + 5-Methylthioadenosine <-> Adenine + methylthioribose-1-phosphate  (cytosol)
   Genes: mmp0185
   KEGG R01402

7. 5-Methylthio-5-deoxy-D-ribose-1-phosphate ketol-isomerase, EC 5.3.1.23
   methylthioribose-1-phosphate <-> methylthioribulose-1-phosphate  (cytosol)
   Genes: mmp1618
   KEGG R04420

8. S-Methyl-5-thio-D-ribulose-1-phosphate hydro-lyase, EC 4.2.1.109
   methylthioribulose-1-phosphate -> H2O + 2_3-diketo5-methylthio-1-phosphopentane  (cytosol)
   Genes: mmp1187
   KEGG R07392

9. S-Adenosylmethioninamine:putrescine 3-aminopropyltransferase, EC 2.5.1.16, 2.5.1.22
   H + 5-Methylthioadenosine + Spermine -> Spermidine + S-Adenosylmethioninamine  (cytosol)
   KEGG R02869

10. L-methionine:oxidized-thioredoxin S-oxidoreductase, EC 1.8.4.13, 1.8.4.14
   Oxidized thioredoxin + L-Methionine + H2O <-> Reduced thioredoxin + L-Methionine_S-oxide  (cytosol)
   Genes: mmp0848
   KEGG R02025

11. O-Acetyl-L-homoserine acetate-lyase (adding methanethiol), EC 2.5.1.49
   O-Acetyl-L-homoserine + H2S2O3 + Reduced thioredoxin -> Oxidized thioredoxin + Homocysteine + Sulfite + Acetate  (cytosol)
   Genes: mmp0012
   KEGG R02026

12. S-Adenosyl-L-homocysteine hydrolase, EC 3.3.1.1
   H2O + S-Adenosyl-homocysteine <-> Homocysteine + Adenosine  (cytosol)
   Genes: mmp0920
   KEGG R00192

13. 5-Methyltetrahydrofolate:L-homocysteine S-methyltransferase, EC 2.1.1.13, 2.1.1.14
   Homocysteine + 5-Methyltetrahydrofolate -> L-Methionine + Tetrahydrofolate  (cytosol)
   Genes: mmp1151 and mmp0829
   KEGG R00946

14. Succinyl-CoA:L-homoserine O-succinyltransferase, EC 2.3.1.46
   L-Homoserine + Succinyl-CoA -> CoA + O-Succinyl-L-homoserine  (cytosol)
   KEGG R01777

15. O-Succinyl-L-homoserine succinate-lyase (adding cysteine), EC 2.5.1.48, 4.2.99.9, 2.5.1.-
   H2S + O-Succinyl-L-homoserine -> H + Homocysteine + Succinate  (cytosol)
   Genes: mmp0012
   KEGG R01288

16. 2-keto-4-methylthiobutyrate transamination, EC 2.6.1.5, 2.6.1.57
   L-Glutamate + 4-methylthio_2-oxobutyrate -> L-Methionine + 2-Oxoglutarate  (cytosol)
   Genes: mmp1527
   KEGG R07396

17. (R)-2-hydroxyacid:NAD+ oxidoreductase, EC 1.1.1.272
   NAD + (2R)-3-sulfolactate <-> H + NADH + 3-sulfopyruvate  (cytosol)
   Genes: mmp1133
   KEGG R07136

Subsystem: Cysteine and methionine metabolism